Path2Models BMID000000142752: Fatty acid biosynthesis
Organism: Chlamydia trachomatis serovar G (strain G/9301)
43 reactions and 11 genes.
The model assigns no subsystems; reactions are grouped by the KEGG pathway of their KEGG reaction, so a group may be only a fragment of its pathway. Arrows are two-way because the pipeline did not curate directions.

- H(+) + NADH(2-) + (2E)-Octadecenoyl-[acp] ⇌ Octadecanoyl-[acyl-carrier protein] + NAD(+) in the intracellular. R07765 (EC 1.3.1.93), encoded by CTG9301_00540.
- H(+) + NADH(2-) + trans-Hexadec-2-enoyl-[acp] ⇌ NAD(+) + palmitoyl-[acyl-carrier protein] in the intracellular. Hexadecanoyl-[acyl-carrier protein]:malonyl-CoA C-acyltransferase(decarboxylating, oxoacyl- and enoyl-reducing) (EC 1.3.1.9, 2.3.1.86), encoded by CTG9301_00540.
- CO(2) + 3-Oxostearoyl-[acp] + holo-[acyl-carrier protein] ⇌ carboxyacetyl-[acyl-carrier protein] + palmitoyl-[acyl-carrier protein] in the intracellular. R07762 (EC 2.3.1.179, 2.3.1.199, 2.3.1.41), encoded by CTG9301_04090.
- H(+) + trans-Hexadec-2-enoyl-[acp] + NADPH ⇌ NADP(+) + palmitoyl-[acyl-carrier protein] in the intracellular. Hexadecanoyl-[acyl-carrier protein:malonyl-CoA C-acyltransferase(decarboxylating, oxoacyl- and enoyl-reducing and thioester-hydrolysing) (EC 1.3.1.10, 2.3.1.85), encoded by CTG9301_00540.
- H(+) + 3-Oxostearoyl-[acp] + NADPH ⇌ 3-Hydroxyoctadecanoyl-[acp] + NADP(+) in the intracellular. R07763 (EC 1.1.1.100), encoded by CTG9301_01220.
- H2O + (2E)-Octadecenoyl-[acp] ⇌ 3-Hydroxyoctadecanoyl-[acp] in the intracellular. R07764 (EC 4.2.1.134), encoded by CTG9301_02800.
- H(+) + 3-oxopalmitoyl-[acyl-carrier protein] + NADPH ⇌ (3R)-3-Hydroxypalmitoyl-[acyl-carrier protein] + NADP(+) in the intracellular. (3R)-3-Hydroxypalmitoyl-[acyl-carrier-protein]:NADP+ oxidoreductase (EC 1.1.1.100, 2.3.1.85, 2.3.1.86), encoded by CTG9301_01220.
- H2O + trans-Hexadec-2-enoyl-[acp] ⇌ (3R)-3-Hydroxypalmitoyl-[acyl-carrier protein] in the intracellular. (3R)-3-Hydroxypalmitoyl-[acyl-carrier-protein] hydro-lyase (EC 2.3.1.85, 2.3.1.86, 4.2.1.59, 4.2.1.61), encoded by CTG9301_02800.
- H(+) + 3-Oxotetradecanoyl-[acp] + NADPH ⇌ (3R)-3-Hydroxytetradecanoyl-[acyl-carrier protein] + NADP(+) in the intracellular. (3R)-3-Hydroxytetradecanoyl-[acyl-carrier-protein]:NADP+ oxidoreductase (EC 1.1.1.100, 2.3.1.85, 2.3.1.86), encoded by CTG9301_01220.
- H2O + trans-Tetradec-2-enoyl-[acp] ⇌ (3R)-3-Hydroxytetradecanoyl-[acyl-carrier protein] in the intracellular. (3R)-3-Hydroxypalmitoyl-[acyl-carrier-protein] hydro-lyase (EC 2.3.1.85, 2.3.1.86, 4.2.1.59, 4.2.1.61), encoded by CTG9301_02800.
- H(+) + 3-Oxododecanoyl-[acp] + NADPH ⇌ (R)-3-Hydroxydodecanoyl-[acp] + NADP(+) in the intracellular. (3R)-3-Hydroxydodecanoyl-[acyl-carrier-protein]:NADP+ oxidoreductase (EC 1.1.1.100, 2.3.1.85, 2.3.1.86), encoded by CTG9301_01220.
- H2O + trans-Dodec-2-enoyl-[acp] ⇌ (R)-3-Hydroxydodecanoyl-[acp] in the intracellular. (3R)-3-Hydroxybutanoyl-[acyl-carrier-protein] hydro-lyase (EC 2.3.1.85, 2.3.1.86, 4.2.1.58, 4.2.1.59, 4.2.1.60, 4.2.1.61), encoded by CTG9301_02800.
- H(+) + 3-Oxodecanoyl-[acp] + NADPH ⇌ (3R)-3-Hydroxydecanoyl-[acyl-carrier protein] + NADP(+) in the intracellular. (3R)-3-Hydroxydecanoyl-[acyl-carrier-protein]:NADP+ oxidoreductase (EC 1.1.1.100, 2.3.1.85, 2.3.1.86), encoded by CTG9301_01220.
- H2O + trans-Dec-2-enoyl-[acp] ⇌ (3R)-3-Hydroxydecanoyl-[acyl-carrier protein] in the intracellular. (3R)-3-Hydroxybutanoyl-[acyl-carrier-protein] hydro-lyase (EC 2.3.1.85, 2.3.1.86, 4.2.1.58, 4.2.1.59, 4.2.1.60, 4.2.1.61), encoded by CTG9301_02800.
- H(+) + 3-Oxooctanoyl-[acp] + NADPH ⇌ (3R)-3-Hydroxyoctanoyl-[acyl-carrier protein] + NADP(+) in the intracellular. (3R)-3-Hydroxyoctanoyl-[acyl-carrier-protein]:NADP+ oxidoreductase (EC 1.1.1.100, 2.3.1.85, 2.3.1.86), encoded by CTG9301_01220.
- H2O + trans-Oct-2-enoyl-[acp] ⇌ (3R)-3-Hydroxyoctanoyl-[acyl-carrier protein] in the intracellular. (3R)-3-Hydroxybutanoyl-[acyl-carrier-protein] hydro-lyase (EC 2.3.1.85, 2.3.1.86, 4.2.1.58, 4.2.1.59, 4.2.1.61), encoded by CTG9301_02800.
- H(+) + 3-Oxohexanoyl-[acp] + NADPH ⇌ (R)-3-Hydroxyhexanoyl-[acp] + NADP(+) in the intracellular. (3R)-3-Hydroxyhexanoyl-[acyl-carrier-protein]:NADP+ oxidoreductase (EC 1.1.1.100, 2.3.1.85, 2.3.1.86), encoded by CTG9301_01220.
- H2O + trans-Hex-2-enoyl-[acp] ⇌ (R)-3-Hydroxyhexanoyl-[acp] in the intracellular. (3R)-3-Hydroxybutanoyl-[acyl-carrier-protein] hydro-lyase (EC 2.3.1.85, 2.3.1.86, 4.2.1.58, 4.2.1.59), encoded by CTG9301_02800.
- H(+) + acetoacetyl-[acyl-carrier protein] + NADPH ⇌ NADP(+) + (3R)-3-Hydroxybutanoyl-[acyl-carrier protein] in the intracellular. (3R)-3-Hydroxybutanoyl-[acyl-carrier protein]:NADP+ oxidoreductase (EC 1.1.1.100, 2.3.1.85, 2.3.1.86), encoded by CTG9301_01220.
- H2O + But-2-enoyl-[acyl-carrier protein] ⇌ (3R)-3-Hydroxybutanoyl-[acyl-carrier protein] in the intracellular. (3R)-3-Hydroxybutanoyl-[acyl-carrier-protein] hydro-lyase (EC 4.2.1.58, 4.2.1.59), encoded by CTG9301_02800.
- H(+) + trans-Tetradec-2-enoyl-[acp] + NADPH ⇌ NADP(+) + myristoyl-[acyl-carrier protein] in the intracellular. Tetradecanoyl-[acyl-carrier protein]:malonyl-CoA C-acyltransferase(decarboxylating, oxoacyl- and enoyl-reducing and thioester-hydrolysing) (EC 1.3.1.10, 2.3.1.85), encoded by CTG9301_00540.
- CO(2) + 3-oxopalmitoyl-[acyl-carrier protein] + holo-[acyl-carrier protein] ⇌ carboxyacetyl-[acyl-carrier protein] + myristoyl-[acyl-carrier protein] in the intracellular. Tetradecanoyl-[acyl-carrier protein]:malonyl-[acyl-carrier-protein] C-acyltransferase (decarboxylating) (EC 2.3.1.179, 2.3.1.180, 2.3.1.41, 2.3.1.85, 2.3.1.86), encoded by CTG9301_04090.
- acetyl-[acyl-carrier protein] + carboxyacetyl-[acyl-carrier protein] ⇌ acetoacetyl-[acyl-carrier protein] + CO(2) + holo-[acyl-carrier protein] in the intracellular. Acyl-[acyl-carrier-protein]:malonyl-[acyl-carrier-protein] C-acyltransferase (decarboxylating) (EC 2.3.1.179, 2.3.1.180, 2.3.1.41, 2.3.1.85, 2.3.1.86), encoded by CTG9301_01230 or CTG9301_04090.
- CoA + acetyl-[acyl-carrier protein] ⇌ acetyl-CoA(4-) + holo-[acyl-carrier protein] in the intracellular. acetyl-CoA:[acyl-carrier-protein] S-acetyltransferase (EC 2.3.1.179, 2.3.1.180, 2.3.1.38, 2.3.1.41, 2.3.1.85, 2.3.1.86), encoded by CTG9301_01230 or MetaCyc_GJU4_863_MONOMER.
- CO(2) + 3-Oxotetradecanoyl-[acp] + holo-[acyl-carrier protein] ⇌ carboxyacetyl-[acyl-carrier protein] + a dodecanoyl-[acp] in the intracellular. dodecanoyl-[acyl-carrier-protein]:malonyl-[acyl-carrier-protein] C-acyltransferase (decarboxylating) (EC 2.3.1.179, 2.3.1.180, 2.3.1.41, 2.3.1.85, 2.3.1.86), encoded by CTG9301_04090.
- H(+) + NADH(2-) + trans-Dodec-2-enoyl-[acp] ⇌ a dodecanoyl-[acp] + NAD(+) in the intracellular. Dodecanoyl-[acyl-carrier protein]:malonyl-CoA C-acyltransferase(decarboxylating, oxoacyl- and enoyl-reducing) (EC 1.3.1.9, 2.3.1.86), encoded by CTG9301_00540.
- H(+) + trans-Dodec-2-enoyl-[acp] + NADPH ⇌ NADP(+) + a dodecanoyl-[acp] in the intracellular. Dodecanoyl-[acyl-carrier protein]: malonyl-CoA C-acyltransferase(decarboxylating, oxoacyl- and enoyl-reducing and thioester-hydrolysing) (EC 1.3.1.10, 2.3.1.85), encoded by CTG9301_00540.
- H2O + a dodecanoyl-[acp] ⇌ H(+) + laurate + holo-[acyl-carrier protein] in the intracellular. Dodecanoyl-[acyl-carrier-protein] hydrolase (EC 3.1.2.14, 3.1.2.21), no gene assigned.
- CO(2) + 3-Oxododecanoyl-[acp] + holo-[acyl-carrier protein] ⇌ decanoyl-[acyl-carrier protein] + carboxyacetyl-[acyl-carrier protein] in the intracellular. Decanoyl-[acyl-carrier protein]:malonyl-[acyl-carrier-protein] C-acyltransferase (decarboxylating) (EC 2.3.1.179, 2.3.1.180, 2.3.1.41, 2.3.1.85, 2.3.1.86), encoded by CTG9301_04090.
- H(+) + NADH(2-) + trans-Dec-2-enoyl-[acp] ⇌ decanoyl-[acyl-carrier protein] + NAD(+) in the intracellular. Decanoyl-[acyl-carrier protein]:malonyl-CoA C-acyltransferase(decarboxylating, oxoacyl- and enoyl-reducing) (EC 1.3.1.9, 2.3.1.86), encoded by CTG9301_00540.
- H(+) + trans-Dec-2-enoyl-[acp] + NADPH ⇌ decanoyl-[acyl-carrier protein] + NADP(+) in the intracellular. Decanoyl-[acyl-carrier protein]:malonyl-CoA C-acyltransferase(decarboxylating, oxoacyl- and enoyl-reducing and thioester-hydrolysing) (EC 1.3.1.10, 2.3.1.85), encoded by CTG9301_00540.
- H(+) + trans-Oct-2-enoyl-[acp] + NADPH ⇌ NADP(+) + octanoyl-[acyl-carrier protein] in the intracellular. Octanoyl-[acyl-carrier protein]:malonyl-CoA C-acyltransferase(decarboxylating, oxoacyl- and enoyl-reducing and thioester-hydrolysing) (EC 1.3.1.10, 2.3.1.85), encoded by CTG9301_00540.
- H(+) + trans-Hex-2-enoyl-[acp] + NADPH ⇌ Hexanoyl-[acp] + NADP(+) in the intracellular. Hexanoyl-[acyl-carrier protein]:oxoacyl- and enoyl-reducing and thioester-hydrolysing) (EC 1.3.1.10, 2.3.1.85), encoded by CTG9301_00540.
- CO(2) + 3-Oxooctanoyl-[acp] + holo-[acyl-carrier protein] ⇌ carboxyacetyl-[acyl-carrier protein] + Hexanoyl-[acp] in the intracellular. hexanoyl-[acyl-carrier protein]:malonyl-[acyl-carrier-protein] C-acyltransferase (decarboxylating) (EC 2.3.1.179, 2.3.1.180, 2.3.1.41, 2.3.1.85, 2.3.1.86), encoded by CTG9301_04090.
- H(+) + NADH(2-) + trans-Hex-2-enoyl-[acp] ⇌ Hexanoyl-[acp] + NAD(+) in the intracellular. Hexanoyl-[acyl-carrier protein]:malonyl-CoA C-acyltransferase(decarboxylating, oxoacyl- and enoyl-reducing) (EC 1.3.1.9, 2.3.1.86), encoded by CTG9301_00540.
- H(+) + NADH(2-) + trans-Tetradec-2-enoyl-[acp] ⇌ myristoyl-[acyl-carrier protein] + NAD(+) in the intracellular. Tetradecanoyl-[acyl-carrier protein]:malonyl-CoA C-acyltransferase(decarboxylating, oxoacyl- and enoyl-reducing) (EC 1.3.1.9, 2.3.1.86), encoded by CTG9301_00540.
- H(+) + NADH(2-) + trans-Oct-2-enoyl-[acp] ⇌ NAD(+) + octanoyl-[acyl-carrier protein] in the intracellular. Octanoyl-[acyl-carrier protein]:malonyl-CoA C-acyltransferase(decarboxylating, oxoacyl- and enoyl-reducing) (EC 1.3.1.9, 2.3.1.86), encoded by CTG9301_00540.
- H(+) + NADH(2-) + But-2-enoyl-[acyl-carrier protein] ⇌ Butyryl-[acp] + NAD(+) in the intracellular. Butyryl-[acyl-carrier protein]:malonyl-CoA C-acyltransferase(decarboxylating, oxoacyl- and enoyl-reducing) (EC 1.3.1.9, 2.3.1.86), encoded by CTG9301_00540.
- CO(2) + 3-Oxohexanoyl-[acp] + holo-[acyl-carrier protein] ⇌ carboxyacetyl-[acyl-carrier protein] + Butyryl-[acp] in the intracellular. butyryl-[acyl-carrier protein]:malonyl-[acyl-carrier-protein] C-acyltransferase (decarboxylating) (EC 2.3.1.179, 2.3.1.180, 2.3.1.41, 2.3.1.85, 2.3.1.86), encoded by CTG9301_04090.
- H(+) + But-2-enoyl-[acyl-carrier protein] + NADPH ⇌ Butyryl-[acp] + NADP(+) in the intracellular. Butyryl-[acyl-carrier protein]:malonyl-CoA C-acyltransferase(decarboxylating, oxoacyl- and enoyl-reducing and thioester-hydrolysing) (EC 1.3.1.10), encoded by CTG9301_00540.
- CO(2) + 3-Oxodecanoyl-[acp] + holo-[acyl-carrier protein] ⇌ carboxyacetyl-[acyl-carrier protein] + octanoyl-[acyl-carrier protein] in the intracellular. Octanoyl-[acyl-carrier protein]:malonyl-[acyl-carrier-protein] C-acyltransferase (decarboxylating) (EC 2.3.1.179, 2.3.1.180, 2.3.1.41, 2.3.1.85, 2.3.1.86), encoded by CTG9301_04090.
- CoA + carboxyacetyl-[acyl-carrier protein] ⇌ malonyl-CoA(5-) + holo-[acyl-carrier protein] in the intracellular. Malonyl-CoA:[acyl-carrier-protein] S-malonyltransferase (EC 2.3.1.0, 2.3.1.39, 2.3.1.85, 2.3.1.86), encoded by CTG9301_01225.
- H(+) + malonyl-CoA(5-) + ADP + phosphate ⇌ acetyl-CoA(4-) + ATP + bicarbonate in the intracellular. Acetyl-CoA:carbon-dioxide ligase (ADP-forming) (EC 6.4.1.2), encoded by CTG9301_00635 or CTG9301_00640 or CTG9301_01360 or CTG9301_01505.

Genes: CTG9301_00540, CTG9301_02800, CTG9301_04090, CTG9301_01220, CTG9301_01230, MetaCyc_GJU4_863_MONOMER, CTG9301_01225, CTG9301_00635, CTG9301_00640, CTG9301_01360, CTG9301_01505